One subsystem of Serinicoccus-marinus (paromita98/RECONSTRUCTION-OF-GENOME-SCALE-METABOLIC-MODEL), a genome-scale metabolic model of Serinicoccus marinus: 4 reactions and 1 gene.

1. (R)-4'-Phosphopantothenate:L-cysteine ligase, EC 6.3.2.5
   CTP + L-Cysteine + 4-phosphopantothenate => PPi + 2 H+ + CMP + (R)-4'-Phosphopantothenoyl-L-cysteine  (cytosol)
   Genes: NZ_CP043808_1_1844045_1842894

2. N-[(R)-4'-Phosphopantothenoyl]-L-cysteine carboxy-lyase, EC 4.1.1.36
   H+ + (R)-4'-Phosphopantothenoyl-L-cysteine => CO2 + Phosphopantetheine  (cytosol)
   Genes: NZ_CP043808_1_1844045_1842894

3. ATP:pantetheine-4'-phosphate adenylyltransferase, EC 2.7.7.3
   ATP + Phosphopantetheine <=> PPi + Dephospho-CoA  (cytosol)

4. (R)-4'-Phosphopantothenate:L-cysteine ligase, EC 6.3.2.5
   ATP + L-Cysteine + 4-phosphopantothenate => PPi + 2 H+ + AMP + (R)-4'-Phosphopantothenoyl-L-cysteine  (cytosol)
   Genes: NZ_CP043808_1_1844045_1842894

Subsystem: coenzyme A biosynthesis III (archaea)